Transport reactions in Homo sapiens (part 19 of 21)
Subsystem of blankName (saracardoso/Metabolic_Models), a genome-scale metabolic model of Homo sapiens. It holds 4034 reactions and 586 genes.

reaction | equation | compartment | EC | gene rule | PMID
MAR08618 | ascorbate [cytosol] ⇌ ascorbate [extracellular] | several | - | - | -
MAR06275 | ascorbate [extracellular] + 2 Na+ [extracellular] → ascorbate [cytosol] + 2 Na+ [cytosol] | several | - | SLC23A2 or SLC23A1 | 12845532 Closed in the default model.
MAR06864: Transport of L-Ascorbate by Svct1 Or Svct2 Transporter | ascorbate [extracellular] + ATP [cytosol] + H2O [cytosol] + 2 Na+ [extracellular] → ADP [cytosol] + ascorbate [cytosol] + H+ [cytosol] + 2 Na+ [cytosol] + Pi [cytosol] | several | - | SLC23A2 or SLC23A1 | 18094143, 11396616, 17222174 Closed in the default model.
MAR05035 | uridine [cytosol] → uridine [extracellular] | several | - | SLC29A1 or SLC29A2 | 12838422, 12006583, 14747464, 16595656, 17187757, 17279066, 7479738 Closed in the default model.
MAR06351 | Na+ [extracellular] + uridine [extracellular] → Na+ [cytosol] + uridine [cytosol] | several | - | SLC28A2 or SLC28A1 | 12856181, 10772724 Closed in the default model.
MAR07719 | uridine [cytosol] → uridine [mitochondria] | several | - | SLC29A1 | - Closed in the default model.
MAR08862 | uridine [cytosol] → uridine [nucleus] | several | - | - | - Closed in the default model.
MAR07718 | uridine [cytosol] → uridine [lysosome] | several | - | SLC29A3 | - Closed in the default model.
MAR06358 | 2 Na+ [extracellular] + uridine [extracellular] → 2 Na+ [cytosol] + uridine [cytosol] | several | - | SLC28A3 | 12856181 Closed in the default model.
MAR11418: Uridine Transport in via Proton Symport Reversible | H+ [extracellular] + uridine [extracellular] → H+ [cytosol] + uridine [cytosol] | several | - | SLC28A3 | - Closed in the default model.
MAR05039 | deoxyadenosine [extracellular] + Na+ [extracellular] → deoxyadenosine [cytosol] + Na+ [cytosol] | several | - | SLC28A1 | 12856181, 10772724 Closed in the default model.
MAR06367 | deoxyadenosine [cytosol] → deoxyadenosine [extracellular] | several | - | SLC29A1 or SLC29A2 | 12838422, 12006583, 14747464, 16595656, 17187757, 17279066, 7479738 Closed in the default model.
MAR06363 | deoxyadenosine [extracellular] + 2 Na+ [extracellular] → deoxyadenosine [cytosol] + 2 Na+ [cytosol] | several | - | SLC28A3 | 12856181 Closed in the default model.
MAR05040 | deoxycytidine [extracellular] + Na+ [extracellular] → deoxycytidine [cytosol] + Na+ [cytosol] | several | - | SLC28A1 | 12856181, 10772724 Closed in the default model.
MAR06368 | deoxycytidine [cytosol] ⇌ deoxycytidine [extracellular] | several | - | SLC29A1 or SLC29A2 | 12838422, 12006583, 14747464, 16595656, 17187757, 17279066, 7479738
MAR06364 | deoxycytidine [extracellular] + 2 Na+ [extracellular] → deoxycytidine [cytosol] + 2 Na+ [cytosol] | several | - | SLC28A3 | 12856181 Closed in the default model.
MAR08475 | deoxycytidine [cytosol] ⇌ deoxycytidine [mitochondria] | several | - | SLC29A1 or SLC29A2 | 12838422, 12006583, 14747464, 16595656, 17187757, 17279066, 7479738
MAR08476 | deoxycytidine [cytosol] ⇌ deoxycytidine [nucleus] | several | - | SLC29A1 or SLC29A2 | 12838422, 12006583, 14747464, 16595656, 17187757, 17279066, 7479738
MAR05041 | deoxyguanosine [extracellular] + Na+ [extracellular] → deoxyguanosine [cytosol] + Na+ [cytosol] | several | - | SLC28A2 | 12856181, 10772724 Closed in the default model.
MAR06366 | deoxyguanosine [cytosol] ⇌ deoxyguanosine [extracellular] | several | - | SLC29A1 or SLC29A2 | 12838422, 12006583, 14747464, 16595656, 17187757, 17279066, 7479738
MAR06359 | deoxyguanosine [extracellular] + 2 Na+ [extracellular] → deoxyguanosine [cytosol] + 2 Na+ [cytosol] | several | - | SLC28A3 | 12856181 Closed in the default model.
MAR04997 | deoxyguanosine [cytosol] → deoxyguanosine [mitochondria] | several | - | SLC29A1 or SLC29A2 | 12006583, 16595656, 17187757, 3566277
MAR05444 | ATP [cytosol] + H2O [cytosol] + S-glutathionyl-2-4-dinitrobenzene [cytosol] → ADP [cytosol] + H+ [cytosol] + Pi [cytosol] + S-glutathionyl-2-4-dinitrobenzene [extracellular] | several | - | ABCC5 | - Closed in the default model.
MAR05445 | ATP [cytosol] + H2O [cytosol] + S-glutathionyl-ethacrynic acid [cytosol] → ADP [cytosol] + H+ [cytosol] + Pi [cytosol] + S-glutathionyl-ethacrynic acid [extracellular] | several | - | ABCC5 | - Closed in the default model.
MAR05987 | Fe2+ [extracellular] + H+ [extracellular] → Fe2+ [cytosol] + H+ [cytosol] | several | - | SLC11A1 or SLC11A2 or SLC40A1 | 14530970
MAR09197 | Fe2+ [cytosol] → Fe2+ [extracellular] | several | - | SLC40A1 | -
MAR05420 | Fe2+ [cytosol] → Fe2+ [mitochondria] | several | - | SLC25A37 or SLC25A28 | - Closed in the default model.
MAR01046: Transport of Iron (Fe2+), Mitochondrial | Fe2+ [cytosol] + H+ [inner mitochondria] → Fe2+ [mitochondria] + H+ [mitochondria] | several | - | - | 10383398, 12755454
MAR05989 | H+ [extracellular] + zinc [extracellular] → H+ [cytosol] + zinc [cytosol] | several | - | SLC7A6 or SLC39A14 or SLC11A2 or SLC39A8 or SLC39A5 or SLC39A6 or SLC39A3 or SLC39A1 or SLC39A4 or SLC39A2 or SLC39A10 | 14530970
MAR06370 | zinc [cytosol] → zinc [extracellular] | several | - | SLC30A1 | 12748859
MAR06059 | H+ [extracellular] + thiamin [extracellular] → H+ [cytosol] + thiamin [cytosol] | several | - | SLC19A2 or SLC19A3 | 14770311 Closed in the default model.
MAR07592: Transport of Thiamine | ATP [cytosol] + H2O [cytosol] + thiamin [cytosol] → ADP [cytosol] + H+ [cytosol] + Pi [cytosol] + thiamin [extracellular] | several | - | - | 10964259, 8254515 Closed in the default model.
MAR11320: Thiamine Transprot (Passive - Red Blood Cell) | thiamin [extracellular] → thiamin [cytosol] | several | - | - | 21749716 Closed in the default model.
MAR11433: Thiamine Transport in via Proton Antiport | H+ [cytosol] + thiamin [extracellular] ⇌ H+ [extracellular] + thiamin [cytosol] | several | - | SLC19A2 or SLC19A3 | -
MAR06109 | bilirubin [extracellular] + HCO3- [cytosol] + S-glutathionyl-2-4-dinitrobenzene [cytosol] → bilirubin [cytosol] + HCO3- [extracellular] + S-glutathionyl-2-4-dinitrobenzene [extracellular] | several | - | SLCO1A2 and SLCO1B3 | 14579113, 11076396 Closed in the default model.
MAR06110 | bilirubin [extracellular] + HCO3- [cytosol] + S-glutathionyl-ethacrynic acid [cytosol] → bilirubin [cytosol] + HCO3- [extracellular] + S-glutathionyl-ethacrynic acid [extracellular] | several | - | SLCO1A2 and SLCO1B3 | 14579113, 11076396 Closed in the default model.
MAR06185 | HCO3- [cytosol] + prostaglandin D2 [extracellular] + S-glutathionyl-2-4-dinitrobenzene [cytosol] → HCO3- [extracellular] + prostaglandin D2 [cytosol] + S-glutathionyl-2-4-dinitrobenzene [extracellular] | several | - | SLCO1B1 | 14579113, 11076396 Closed in the default model.
MAR06186 | HCO3- [cytosol] + prostaglandin D2 [extracellular] + S-glutathionyl-ethacrynic acid [cytosol] → HCO3- [extracellular] + prostaglandin D2 [cytosol] + S-glutathionyl-ethacrynic acid [extracellular] | several | - | SLCO1B1 | 14579113, 11076396 Closed in the default model.
MAR06201 | HCO3- [cytosol] + prostaglandin F2alpha [extracellular] + S-glutathionyl-ethacrynic acid [cytosol] → HCO3- [extracellular] + prostaglandin F2alpha [cytosol] + S-glutathionyl-ethacrynic acid [extracellular] | several | - | SLCO1B1 | 14579113, 11076396 Closed in the default model.
MAR06354 | deoxyinosine [extracellular] + Na+ [extracellular] → deoxyinosine [cytosol] + Na+ [cytosol] | several | - | SLC28A2 or SLC28A3 | 12856181, 10772724 Closed in the default model.
MAR06369 | deoxyinosine [cytosol] → deoxyinosine [extracellular] | several | - | SLC29A1 or SLC29A2 | 12838422, 12006583, 14747464, 16595656, 17187757, 17279066, 7479738 Closed in the default model.
MAR06365 | deoxyinosine [extracellular] + 2 Na+ [extracellular] → deoxyinosine [cytosol] + 2 Na+ [cytosol] | several | - | SLC28A3 | 12856181
MAR06991 | nitrite [cytosol] ⇌ nitrite [extracellular] | several | - | - | -
MAR12088: Nitrite Dioxide Transport, Assumed Diffusion | H+ [extracellular] + nitrite [extracellular] → H+ [cytosol] + nitrite [cytosol] | several | - | - | - Closed in the default model.
MAR07629 | ATP [cytosol] + 2 Ca2+ [cytosol] + H2O [cytosol] → ADP [cytosol] + 2 Ca2+ [extracellular] + H+ [cytosol] + Pi [cytosol] | several | 3.6.3.8 | ATP2C1 or ATP2B4 or ATP2C2 or ATP2B3 or ATP2B1 or ATP2A3 or ATP2B2 or ATP2A2 or ATP2A1 | - Closed in the default model.
MAR01529: Na+/Ca2+-NH4+ Antiport | Ca2+ [extracellular] + 4 Na+ [cytosol] + NH4+ [extracellular] → Ca2+ [cytosol] + 4 Na+ [extracellular] + NH4+ [cytosol] | several | - | SLC24A1 or SLC24A2 | 10484410, 10662833, 11294880, 12379639, 14770312, 9478004 Closed in the default model.
MAR07630 | Ca2+ [cytosol] + 3 Na+ [extracellular] → Ca2+ [extracellular] + 3 Na+ [cytosol] | several | - | SLC8A3 or SLC8A2 or SLC8A1 | - Closed in the default model.
MAR10371: Transport of Homocarnosine | Ca2+ [cytosol] + H+ [extracellular] + homocarnosine [cytosol] ⇌ Ca2+ [extracellular] + H+ [cytosol] + homocarnosine [extracellular] | several | - | - | 24514908
MAR11311: Calcium (Ca+2) Transport via Diffusion (Extracellular to Cytosol) | Ca2+ [extracellular] → Ca2+ [cytosol] | several | - | - | 21749716 Closed in the default model.
MAR07631 | Ca2+ [cytosol] + K+ [cytosol] + 4 Na+ [extracellular] → Ca2+ [extracellular] + K+ [extracellular] + 4 Na+ [cytosol] | several | - | SLC24A1 or SLC24A4 or SLC24A2 or SLC24A3 or SLC24A5 | - Closed in the default model.
MAR07632 | Ca2+ [cytosol] + 4 Na+ [extracellular] + NH3 [cytosol] → Ca2+ [extracellular] + 4 Na+ [cytosol] + NH3 [extracellular] | several | - | SLC24A1 or SLC24A2 | - Closed in the default model.
MAR00119: Ca ATPase | ATP [cytosol] + Ca2+ [cytosol] + H2O [cytosol] → ADP [cytosol] + Ca2+ [extracellular] + H+ [extracellular] + Pi [cytosol] | several | 3.6.3.6 | ATP2B4 or ATP2B3 or ATP2B1 or ATP2B2 | 7876199, 8396145
MAR07639 | D-aspartate [extracellular] + H+ [extracellular] + K+ [cytosol] + 3 Na+ [extracellular] → D-aspartate [cytosol] + H+ [cytosol] + K+ [extracellular] + 3 Na+ [cytosol] | several | - | SLC1A3 or SLC1A6 or SLC1A1 or SLC1A2 or SLC1A7 | - Closed in the default model.
MAR07640 | D-aspartate [cytosol] ⇌ D-aspartate [peroxisome] | several | - | - | -
MAR07809: D-Aspartate Transport, Extracellular | D-aspartate [cytosol] ⇌ D-aspartate [extracellular] | several | - | - | -
MAR07650 | ATP [cytosol] + estradiol-17beta 3-glucuronide [cytosol] + H2O [cytosol] → ADP [cytosol] + estradiol-17beta 3-glucuronide [extracellular] + H+ [cytosol] + Pi [cytosol] | several | - | ABCC4 | -
MAR07651 | estradiol-17beta 3-glucuronide [extracellular] + HCO3- [cytosol] → estradiol-17beta 3-glucuronide [cytosol] + HCO3- [extracellular] | several | - | SLCO1A2 or SLCO4A1 or SLCO1B3 or SLCO1B1 or SLCO1C1 | - Closed in the default model.
MAR07649 | estradiol-17beta 3-glucuronide [cytosol] ⇌ estradiol-17beta 3-glucuronide [endoplasmic reticulum] | several | - | SLCO1A2 or SLCO4A1 or SLCO1B3 or SLCO1B1 or SLCO1C1 | -
MAR09879: 17Beta-Estradiol 3-Glucosiduronic Acid Transport by ABCa8 | ATP [cytosol] + estradiol-17beta 3-glucuronide [extracellular] + H2O [cytosol] → ADP [cytosol] + estradiol-17beta 3-glucuronide [cytosol] + H+ [cytosol] + Pi [cytosol] | several | - | ABCA8 | - Closed in the default model.
MAR07666 | biotin [extracellular] + H+ [extracellular] → biotin [cytosol] + H+ [cytosol] | several | - | SLC16A1 | - Closed in the default model.
MAR07665 | biotin [cytosol] → biotin [nucleus] | several | - | - | - Closed in the default model.
MAR06870: Release of Biotin Across the Basolatral Membrane | biotin [cytosol] → biotin [extracellular] | several | - | - | 1953660, 21749321 Closed in the default model.
MAR07667 | ATP [cytosol] + biotin [extracellular] + H2O [cytosol] + 2 Na+ [extracellular] → ADP [cytosol] + biotin [cytosol] + H+ [cytosol] + 2 Na+ [cytosol] + Pi [cytosol] | several | - | SLC5A6 | - Closed in the default model.
MAR09609 | biotin [extracellular] + 2 Na+ [extracellular] → biotin [cytosol] + 2 Na+ [cytosol] | several | - | SLC5A6 | - Closed in the default model.
MAR00094: Biotin Transport via Sodium Symport | ATP [cytosol] + biotin [extracellular] + H2O [cytosol] + Na+ [extracellular] → ADP [cytosol] + biotin [cytosol] + H+ [cytosol] + Na+ [cytosol] + Pi [cytosol] | several | - | SLC5A6 | 10329687, 10334869, 12646417, 15561972, 9516450 Closed in the default model.
MAR00095: Biotin Uptake (Antiport) | biotin [extracellular] + H+ [cytosol] → biotin [cytosol] + H+ [extracellular] | several | - | SLC19A3 | 14770311, 15623830
MAR08015 | vitamin D3 [cytosol] → vitamin D3 [extracellular] | several | - | - | -
MAR08076 | 2 HCO3- [cytosol] + Na+ [cytosol] → 2 HCO3- [extracellular] + Na+ [extracellular] | several | - | SLC4A7 or SLC4A4 or SLC4A9 or SLC4A5 | - Closed in the default model.
MAR08077 | 3 HCO3- [cytosol] + Na+ [cytosol] → 3 HCO3- [extracellular] + Na+ [extracellular] | several | - | SLC4A7 or SLC4A4 or SLC4A9 or SLC4A5 | - Closed in the default model.
MAR08364 | acetone [extracellular] + H+ [extracellular] → acetone [cytosol] + H+ [cytosol] | several | - | SLC16A7 or SLC16A3 or SLC16A1 | - Closed in the default model.
MAR08365 | acetone [cytosol] + H+ [inner mitochondria] → acetone [mitochondria] + H+ [mitochondria] | several | - | SLC16A1 | - Closed in the default model.
MAR02222: Free Diffusion | acetone [mitochondria] → acetone [extracellular] | several | - | - | 4358819
MAR08635 | bilirubin [extracellular] + HCO3- [cytosol] → bilirubin [cytosol] + HCO3- [extracellular] | several | - | SLCO1B1 | - Closed in the default model.
MAR08922 | 2 ATP [cytosol] + 2 H2O [cytosol] + 3 L-metanephrine [cytosol] → 2 ADP [cytosol] + 2 H+ [cytosol] + 3 L-metanephrine [extracellular] + 2 Pi [cytosol] | several | - | - | -
MAR10480: Transport of Metanephrine | L-metanephrine [extracellular] → L-metanephrine [cytosol] | several | - | - | 24870542 Closed in the default model.
MAR01518: Metanephrine Secretion via Secretory Vesicle (ATP Driven) | ATP [cytosol] + H2O [cytosol] + L-metanephrine [cytosol] → ADP [cytosol] + H+ [cytosol] + L-metanephrine [extracellular] + Pi [cytosol] | several | 1.1.1.37 | - | - Closed in the default model.
MAR08923 | ATP [cytosol] + H2O [cytosol] + phylloquinone [extracellular] → ADP [cytosol] + H+ [cytosol] + phylloquinone [cytosol] + Pi [cytosol] | several | - | - | - Closed in the default model.
MAR07659: Transport of Vitamin K into Lymph | phylloquinone [cytosol] → phylloquinone [extracellular] | several | - | - | 18841274 Closed in the default model.
MAR08929 | D-proline [extracellular] + H+ [extracellular] → D-proline [cytosol] + H+ [cytosol] | several | - | SLC36A1 | - Closed in the default model.
MAR08988: D-Proline Transport, Extracellular | D-proline [cytosol] → D-proline [extracellular] | several | - | - | - Closed in the default model.
MAR08932 | HCO3- [cytosol] + prostaglandin D2 [extracellular] → HCO3- [extracellular] + prostaglandin D2 [cytosol] | several | - | SLCO2A1 | - Closed in the default model.
MAR09178 | etiocholanolone [cytosol] ⇌ etiocholanolone [extracellular] | several | - | - | -
MAR09180 | D-ornithine [cytosol] ⇌ D-ornithine [extracellular] | several | - | - | -
MAR09195 | creatinine [cytosol] ⇌ creatinine [extracellular] | several | - | SLC22A2 | -
MAR09619 | creatinine [extracellular] + H+ [extracellular] → creatinine [cytosol] + H+ [cytosol] | several | - | SLC47A1 or SLC47A2 | - Closed in the default model.
MAR09649 | coproporphyrin I [cytosol] ⇌ coproporphyrin I [extracellular] | several | - | - | -
MAR11797: Transport by OATP1B Carriers into Extracellular Space | coproporphyrin I [extracellular] + HCO3- [cytosol] → coproporphyrin I [cytosol] + HCO3- [extracellular] | several | - | SLCO1B3 or SLCO1B1 | 26383540 Closed in the default model.
MAR11776: Transport by Atb Binding Cassette Transporter ABCc2 into Extracellular Space | ATP [cytosol] + coproporphyrin I [cytosol] + H2O [cytosol] → ADP [cytosol] + coproporphyrin I [extracellular] + H+ [cytosol] + Pi [cytosol] | several | 3.6.3.44 | ABCC2 | 19656454 Closed in the default model.
MAR09650 | coproporphyrin III [cytosol] ⇌ coproporphyrin III [extracellular] | several | - | - | -
MAR11798: Transport by OATP1B Carriers into Extracellular Space | coproporphyrin III [extracellular] + HCO3- [cytosol] → coproporphyrin III [cytosol] + HCO3- [extracellular] | several | 3.6.3.44 | SLCO1B3 or SLCO1B1 or SLCO2B1 | 26383540 Closed in the default model.
MAR11799: Transport by Atb Binding Cassette Transporter ABCc2 into Extracellular Space | ATP [cytosol] + coproporphyrin III [cytosol] + H2O [cytosol] → ADP [cytosol] + coproporphyrin III [extracellular] + H+ [cytosol] + Pi [cytosol] | several | - | ABCC2 or ABCB6 | 19656454, 25573285 Closed in the default model.
MAR02116 | vitamin D3 [cytosol] + H+ [inner mitochondria] → H+ [mitochondria] + vitamin D3 [mitochondria] | several | - | FOSL1 | - Closed in the default model.
MAR01822: Vitamin D3 Transport from Mitochondria | vitamin D3 [mitochondria] → vitamin D3 [cytosol] | several | - | - | - Closed in the default model.
MAR01823: Vitamin D3 Transport in Mitochondria | vitamin D3 [cytosol] → vitamin D3 [mitochondria] | several | - | - | - Closed in the default model.
MAR02127 | calcitriol [cytosol] ⇌ calcitriol [mitochondria] | several | - | - | -
MAR02141 | calcitriol + H+ + NADPH + O2 → calcitetrol + H2O + NADP+ | mitochondria | 1.14.13.126 | CYP24A1 | -
MAR04743 | 5-aminolevulinate [cytosol] ⇌ 5-aminolevulinate [mitochondria] | several | - | - | -
MAR06332 | ATP [mitochondria] + dADP [cytosol] → ATP [cytosol] + dADP [mitochondria] | several | - | SLC25A19 | 14598172
MAR07804 | dADP [mitochondria] + dCDP [cytosol] ⇌ dADP [cytosol] + dCDP [mitochondria] | several | - | SLC25A19 | -
MAR06335 | ADP [mitochondria] + dADP [cytosol] → ADP [cytosol] + dADP [mitochondria] | several | - | SLC25A19 | 14598172
MAR07806 | dADP [mitochondria] + dGDP [cytosol] ⇌ dADP [cytosol] + dGDP [mitochondria] | several | - | SLC25A19 | -
MAR07812 | dADP [cytosol] + dUDP [mitochondria] ⇌ dADP [mitochondria] + dUDP [cytosol] | several | - | SLC25A19 | -
MAR07820 | dADP [cytosol] + dTDP [mitochondria] ⇌ dADP [mitochondria] + dTDP [cytosol] | several | - | SLC25A19 | -
MAR07831 | dADP [mitochondria] + dUTP [cytosol] → dADP [cytosol] + dUTP [mitochondria] | several | - | SLC25A19 | -
MAR07838 | dADP [mitochondria] + dTTP [cytosol] → dADP [cytosol] + dTTP [mitochondria] | several | - | SLC25A19 | -
MAR07844 | dADP [mitochondria] + dCTP [cytosol] → dADP [cytosol] + dCTP [mitochondria] | several | - | SLC25A19 | -
MAR07847 | dADP [mitochondria] + dGTP [cytosol] → dADP [cytosol] + dGTP [mitochondria] | several | - | SLC25A19 | -
MAR07854 | dADP [mitochondria] + dATP [cytosol] → dADP [cytosol] + dATP [mitochondria] | several | - | SLC25A19 | -
MAR07808 | dTDP [cytosol] + dUDP [mitochondria] ⇌ dTDP [mitochondria] + dUDP [cytosol] | several | - | SLC25A19 | -
MAR07818 | dGDP [cytosol] + dTDP [mitochondria] ⇌ dGDP [mitochondria] + dTDP [cytosol] | several | - | SLC25A19 | -
MAR07810 | dGDP [cytosol] + dUDP [mitochondria] ⇌ dGDP [mitochondria] + dUDP [cytosol] | several | - | SLC25A19 | -
MAR07824 | dCDP [mitochondria] + dGDP [cytosol] ⇌ dCDP [cytosol] + dGDP [mitochondria] | several | - | SLC25A19 | -
MAR07814 | dCDP [cytosol] + dUDP [mitochondria] ⇌ dCDP [mitochondria] + dUDP [cytosol] | several | - | SLC25A19 | -
MAR07822 | dCDP [cytosol] + dTDP [mitochondria] ⇌ dCDP [mitochondria] + dTDP [cytosol] | several | - | SLC25A19 | -
MAR07830 | dATP [cytosol] + dCDP [mitochondria] → dATP [mitochondria] + dCDP [cytosol] | several | - | SLC25A19 | -
MAR07825 | ADP [mitochondria] + dCDP [cytosol] → ADP [cytosol] + dCDP [mitochondria] | several | - | SLC25A19 | -
MAR07832 | dCDP [mitochondria] + dUTP [cytosol] → dCDP [cytosol] + dUTP [mitochondria] | several | - | SLC25A19 | -
MAR07826 | ATP [mitochondria] + dCDP [cytosol] → ATP [cytosol] + dCDP [mitochondria] | several | - | SLC25A19 | -
MAR07840 | dCDP [mitochondria] + dTTP [cytosol] → dCDP [cytosol] + dTTP [mitochondria] | several | - | SLC25A19 | -
MAR07841 | dCDP [mitochondria] + dCTP [cytosol] → dCDP [cytosol] + dCTP [mitochondria] | several | - | SLC25A19 | -
MAR07852 | dCDP [mitochondria] + dGTP [cytosol] → dCDP [cytosol] + dGTP [mitochondria] | several | - | SLC25A19 | -
MAR07815 | ATP [mitochondria] + dTDP [cytosol] → ATP [cytosol] + dTDP [mitochondria] | several | - | SLC25A19 | -
MAR07827 | dTDP [mitochondria] + dUTP [cytosol] → dTDP [cytosol] + dUTP [mitochondria] | several | - | SLC25A19 | -
MAR07816 | ADP [mitochondria] + dTDP [cytosol] → ADP [cytosol] + dTDP [mitochondria] | several | - | SLC25A19 | -
MAR07836 | dTDP [mitochondria] + dTTP [cytosol] → dTDP [cytosol] + dTTP [mitochondria] | several | - | SLC25A19 | -
MAR07856 | dTDP [cytosol] → dTDP [nucleus] | several | - | - | - Closed in the default model.
MAR07848 | dATP [cytosol] + dTDP [mitochondria] → dATP [mitochondria] + dTDP [cytosol] | several | - | SLC25A19 | -
MAR07850 | dGTP [cytosol] + dTDP [mitochondria] → dGTP [mitochondria] + dTDP [cytosol] | several | - | SLC25A19 | -
MAR06334 | ATP [mitochondria] + dUDP [cytosol] → ATP [cytosol] + dUDP [mitochondria] | several | - | SLC25A19 | 14598172
MAR07828 | dUDP [mitochondria] + dUTP [cytosol] → dUDP [cytosol] + dUTP [mitochondria] | several | - | SLC25A19 | -
MAR06337 | ADP [mitochondria] + dUDP [cytosol] → ADP [cytosol] + dUDP [mitochondria] | several | - | SLC25A19 | 14598172
MAR07835 | dTTP [cytosol] + dUDP [mitochondria] → dTTP [mitochondria] + dUDP [cytosol] | several | - | SLC25A19 | -
MAR07858 | dUDP [cytosol] ⇌ dUDP [nucleus] | several | - | - | -
MAR07839 | dATP [cytosol] + dUDP [mitochondria] → dATP [mitochondria] + dUDP [cytosol] | several | - | SLC25A19 | -
MAR07842 | dCTP [cytosol] + dUDP [mitochondria] → dCTP [mitochondria] + dUDP [cytosol] | several | - | SLC25A19 | -
MAR07849 | dGTP [cytosol] + dUDP [mitochondria] → dGTP [mitochondria] + dUDP [cytosol] | several | - | SLC25A19 | -
MAR07829 | dGDP [mitochondria] + dUTP [cytosol] → dGDP [cytosol] + dUTP [mitochondria] | several | - | SLC25A19 | -
MAR06333 | ATP [mitochondria] + dGDP [cytosol] → ATP [cytosol] + dGDP [mitochondria] | several | - | SLC25A19 | 14598172
MAR07837 | dGDP [mitochondria] + dTTP [cytosol] → dGDP [cytosol] + dTTP [mitochondria] | several | - | SLC25A19 | -
MAR06336 | ADP [mitochondria] + dGDP [cytosol] → ADP [cytosol] + dGDP [mitochondria] | several | - | SLC25A19 | 14598172
MAR07843 | dCTP [cytosol] + dGDP [mitochondria] → dCTP [mitochondria] + dGDP [cytosol] | several | - | SLC25A19 | -
MAR07851 | dGDP [mitochondria] + dGTP [cytosol] → dGDP [cytosol] + dGTP [mitochondria] | several | - | SLC25A19 | -
MAR07853 | dATP [cytosol] + dGDP [mitochondria] → dATP [mitochondria] + dGDP [cytosol] | several | - | SLC25A19 | -
MAR09179 | D-ornithine [cytosol] → D-ornithine [peroxisome] | several | - | - | - Closed in the default model.
MAR11843: Transport of Ornithine, Peroxisomal | D-ornithine [peroxisome] + H+ [cytosol] ⇌ D-ornithine [cytosol] + H+ [peroxisome] | several | - | - | 12807890
MAR11844: Transport of Ornithine, Extracellular Space | D-ornithine [cytosol] + H+ [extracellular] → D-ornithine [extracellular] + H+ [cytosol] | several | - | - | 12807890 Closed in the default model.
MAR05424 | N-acetylneuraminate [cytosol] ⇌ N-acetylneuraminate [nucleus] | several | - | - | -
MAR08828 | PI pool [cytosol] ⇌ PI pool [nucleus] | several | - | - | -
MAR08894 | GMP [cytosol] → GMP [nucleus] | several | - | - | - Closed in the default model.
MAR07196 | H+ [cytosol] + N-acetylneuraminate [cytosol] ⇌ H+ [lysosome] + N-acetylneuraminate [lysosome] | several | - | SLC17A5 | -
MAR07727 | GMP [cytosol] → GMP [lysosome] | several | - | - | - Closed in the default model.
MAR07331 | GMP [cytosol] ⇌ GMP [Golgi apparatus] | several | - | - | -
MAR07733 | GDP-L-fucose [cytosol] + GMP [Golgi apparatus] ⇌ GDP-L-fucose [Golgi apparatus] + GMP [cytosol] | several | - | SLC35C1 | -
MAR01672 | 7alpha-hydroxycholest-4-en-3-one [cytosol] → 7alpha-hydroxycholest-4-en-3-one [endoplasmic reticulum] | several | - | - | 12543708 Closed in the default model.
MAR02297: Active Transport | 7alpha-hydroxycholest-4-en-3-one [endoplasmic reticulum] + ATP [endoplasmic reticulum] + H2O [endoplasmic reticulum] → 7alpha-hydroxycholest-4-en-3-one [cytosol] + ADP [endoplasmic reticulum] + H+ [endoplasmic reticulum] + Pi [endoplasmic reticulum] | several | - | - | 12543708 Closed in the default model.
MAR11383: Transport of 7Alpha-Hydroxycholest-4-En-3-One, Active Transport | 7alpha-hydroxycholest-4-en-3-one [cytosol] + ATP [cytosol] + H2O [cytosol] → ADP [cytosol] + H+ [cytosol] + Pi [cytosol] + 7alpha-hydroxycholest-4-en-3-one [extracellular] | several | - | ABCB11 or ABCC3 or ABCC11 | 19498215 Closed in the default model.
MAR11384: Transport of 7Alpha-Hydroxycholest-4-En-3-One, Sodium Symport | 7alpha-hydroxycholest-4-en-3-one [cytosol] + Na+ [cytosol] → Na+ [extracellular] + 7alpha-hydroxycholest-4-en-3-one [extracellular] | several | - | SLC10A1 | 19498215 Closed in the default model.
MAR05203 | apoB100 [cytosol] → apoB100 [endoplasmic reticulum] | several | - | - | 12006608 Closed in the default model.
MAR05211 | apoE [cytosol] → apoE [endoplasmic reticulum] | several | - | - | 12006608 Closed in the default model.
MAR09177 | etiocholanolone [cytosol] ⇌ etiocholanolone [endoplasmic reticulum] | several | - | - | -
MAR11853: Transport of 3Alpha-Hydroxy-5Beta-Androstan-17-One, Endoplasmatic Reticulum | ATP [cytosol] + etiocholanolone [endoplasmic reticulum] + H2O [cytosol] → ADP [cytosol] + etiocholanolone [cytosol] + H+ [cytosol] + Pi [cytosol] | several | - | - | 15290871 Closed in the default model.
MAR11759: Transport of 3Alpha-Hydroxy-5Beta-Androstan-17-One, Extracellular | ATP [cytosol] + etiocholanolone [cytosol] + H2O [cytosol] → ADP [cytosol] + etiocholanolone [extracellular] + H+ [cytosol] + Pi [cytosol] | several | - | ABCB1 | 15290871 Closed in the default model.
MAR01647: Transport of Pristanoyl Coenzyme A, Peroxisomal | Pristanoyl Coenzyme A [peroxisome] → Pristanoyl Coenzyme A [cytosol] | several | - | - | - Closed in the default model.
MAR06775: Transport of Pristanoylcoa from Cytosol to Peroxisomes. | ATP [cytosol] + H2O [cytosol] + Pristanoyl Coenzyme A [cytosol] → ADP [cytosol] + H+ [cytosol] + Pi [cytosol] + Pristanoyl Coenzyme A [peroxisome] | several | - | ABCD3 | 11356164
MAR01661: Phosphatidylserine Flippase | ATP [cytosol] + H2O [cytosol] + PS-LD pool [extracellular] → ADP [cytosol] + H+ [cytosol] + Pi [cytosol] + PS-LD pool [cytosol] | several | - | ATP8A1 or ATP10A | 10198212, 10856717, 11353404 Closed in the default model.
MAR01664: Phosphatidylserine Flippase | ATP [cytosol] + H2O [cytosol] + PS-LD pool [cytosol] → ADP [cytosol] + H+ [cytosol] + Pi [cytosol] + PS-LD pool [mitochondria] | several | - | ATP8A1 or ATP10A | 10198212, 10856717, 11353404 Closed in the default model.
MAR01669: Transport of Phosphatidylserine | PS-LD pool [extracellular] ⇌ PS-LD pool [cytosol] | several | 2.7.8.8 | - | -
MAR09901: Phosphatidylserine Transport by ABCa1 | ATP [cytosol] + H2O [cytosol] + PS-LD pool [cytosol] → ADP [cytosol] + H+ [cytosol] + Pi [cytosol] + PS-LD pool [extracellular] | several | - | ABCA1 | - Closed in the default model.
MAR01827: Cholesterol Ester Transporter | cholesterol-ester pool [extracellular] → cholesterol-ester pool [cytosol] | several | - | - | 12840657 Closed in the default model.
MAR07742: Transport of Cholesterol Ester | cholesterol-ester pool [cytosol] → cholesterol-ester pool [extracellular] | several | - | - | - Closed in the default model.
MAR02225: Free Diffusion | HCO3- [cytosol] → HCO3- [mitochondria] | several | - | - | 911815 Closed in the default model.
MAR06873: Release of B12 by SIMPle Diffusion | cobamide-coenzyme [cytosol] → cobamide-coenzyme [extracellular] | several | - | - | - Closed in the default model.
MAR06884: Transport of Adenosylcobalamin into the Intestine | cobamide-coenzyme [extracellular] → cobamide-coenzyme [cytosol] | several | - | CUBN and CBLIF and AMN | 19832808 Closed in the default model.
MAR06913: Transport of Glycylproline by the Apical Pept1 Amino Acid Transporters | H+ [extracellular] + Glycylproline [extracellular] → H+ [cytosol] + Glycylproline [cytosol] | several | - | SLC15A1 | 7858848, 14965252, 14977407, 10330047 Closed in the default model.
MAR10486: Transport of Glycylproline | Glycylproline [cytosol] → Glycylproline [extracellular] | several | - | - | 24870542 Closed in the default model.
MAR11414: Hydrolysis of Prolylglycine | H2O + Glycylproline → glycine + proline | cytosol | - | PEPD | 14580160, 2317925, 18340504 Closed in the default model.
MAR07150: Transport of Leucylleucine by the Apical Pept1 Amino Acid Transporters | H+ [extracellular] + Leucylleucine [extracellular] → H+ [cytosol] + Leucylleucine [cytosol] | several | - | SLC15A1 | 7858848, 14965252, 14977407, 10330047 Closed in the default model.
MAR10485: Transport of Leucylleucine, Reversible | Leucylleucine [cytosol] ⇌ Leucylleucine [extracellular] | several | - | - | 24870542
MAR07192: Transport of Prolylglycine by the Apical Pept1 Amino Acid Transporters | H+ [extracellular] + L-Prolinylglycine [extracellular] → H+ [cytosol] + L-Prolinylglycine [cytosol] | several | - | SLC15A1 | 7858848, 14965252, 14977407, 10330047 Closed in the default model.
MAR07193: Hydrolysis of Glycylproline | H2O + L-Prolinylglycine → glycine + proline | cytosol | - | PEPD | 15552267 Closed in the default model.
MAR10487: Transport of Prolylglycine | L-Prolinylglycine [cytosol] → L-Prolinylglycine [extracellular] | several | - | - | 24870542 Closed in the default model.
MAR09903: Vitamin Transport by ABCa4 | ATP [cytosol] + H2O [cytosol] + retinal [extracellular] → ADP [cytosol] + H+ [cytosol] + Pi [cytosol] + retinal [cytosol] | several | - | ABCA4 | - Closed in the default model.
MAR10483: Transport of Retinal | retinal [cytosol] ⇌ retinal [extracellular] | several | - | - | 24870542
MAR09913: Transport of O-Propanoylcarnitine | Na+ [cytosol] + O-propanoylcarnitine [cytosol] → Na+ [extracellular] + O-propanoylcarnitine [extracellular] | several | - | SLC22A5 | -
MAR11275: Transport of O-Propanoylcarnitine | O-propanoylcarnitine [extracellular] → O-propanoylcarnitine [cytosol] | several | - | - | - Closed in the default model.
MAR10367: Transport of O-Propanoylcarnitine, Sodium Symport | O-propanoylcarnitine [cytosol] → O-propanoylcarnitine [extracellular] | several | - | - | - Closed in the default model.
MAR09914: Transport of 6Z,9Z-Octadecadienoylcarnitine | (6Z,9Z)-octadecadienoylcarnitine [cytosol] + Na+ [cytosol] → Na+ [extracellular] + (6Z,9Z)-octadecadienoylcarnitine [extracellular] | several | - | SLC22A5 | - Closed in the default model.
MAR11272: Transport of 6Z,9Z-Octadecadienoylcarnitine | (6Z,9Z)-octadecadienoylcarnitine [extracellular] ⇌ (6Z,9Z)-octadecadienoylcarnitine [cytosol] | several | - | - | -
MAR09915: Transport of L-Oleoylcarnitine | Na+ [cytosol] + octadecenoylcarnitine(5) [cytosol] → Na+ [extracellular] + octadecenoylcarnitine(5) [extracellular] | several | - | SLC22A5 | - Closed in the default model.
MAR11274: Transport of L-Oleoylcarnitine | octadecenoylcarnitine(5) [extracellular] ⇌ octadecenoylcarnitine(5) [cytosol] | several | - | - | -
MAR09916: Transport of O-Octadecanoyl-R-Carnitine | Na+ [cytosol] + stearoylcarnitine [cytosol] → Na+ [extracellular] + stearoylcarnitine [extracellular] | several | - | SLC22A5 | - Closed in the default model.
MAR11277: Transport of O-Octadecanoyl-R-Carnitine | stearoylcarnitine [extracellular] ⇌ stearoylcarnitine [cytosol] | several | - | - | -
MAR09918: Transport of Palmitoleoyl-Carnitine | Na+ [cytosol] + palmitoleoyl-carnitine [cytosol] → Na+ [extracellular] + palmitoleoyl-carnitine [extracellular] | several | - | SLC22A5 | - Closed in the default model.
MAR11270: Transport of Palmitoleoyl-Carnitine | palmitoleoyl-carnitine [extracellular] → palmitoleoyl-carnitine [cytosol] | several | - | - | - Closed in the default model.
MAR09957: Transport of Elaidic Carnitine, Sodium Symport | (9E)-octadecenoylcarnitine [cytosol] + Na+ [cytosol] → Na+ [extracellular] + (9E)-octadecenoylcarnitine [extracellular] | several | 3.1.1.4 | - | - Closed in the default model.
MAR10178: Transport of Elaidic Carnitine by Diffusion | (9E)-octadecenoylcarnitine [cytosol] ⇌ (9E)-octadecenoylcarnitine [extracellular] | several | - | - | -
MAR11269: Transport of Elaidic Carnitine | (9E)-octadecenoylcarnitine [extracellular] → (9E)-octadecenoylcarnitine [cytosol] | several | - | - | - Closed in the default model.
MAR09961: Transport of Tetradecanoyl Carnitine, Sodium Symport | Na+ [cytosol] + tetradecenoylcarnitine(5) [cytosol] → Na+ [extracellular] + tetradecenoylcarnitine(5) [extracellular] | several | 3.1.1.4 | - | - Closed in the default model.
MAR11280: Transport of Tetradecanoyl Carnitine | tetradecenoylcarnitine(5) [extracellular] ⇌ tetradecenoylcarnitine(5) [cytosol] | several | - | - | -
MAR09962: Transport of 12-Hydroperoxyeicosa-5, 8, 10, 14-Tetraenoate, by FATP | 12(S)-HPETE [cytosol] + ATP [cytosol] + H2O [cytosol] → 12(S)-HPETE [extracellular] + ADP [cytosol] + H+ [cytosol] + Pi [cytosol] | several | 3.1.1.4 | - | 9831619, 5555776, 23104810 Closed in the default model.
MAR11569: Transport of 12-Hydroperoxyeicosa-5, 8, 10, 14-Tetraenoate, by Diffusion | 12(S)-HPETE [extracellular] → 12(S)-HPETE [cytosol] | several | - | - | 17494091, 17164132, 8593700
MAR09963: Transport of 15(S)-HPETE, Active Transport | 15(S)-HPETE [cytosol] + ATP [cytosol] + H2O [cytosol] → ADP [cytosol] + H+ [cytosol] + Pi [cytosol] + 15(S)-HPETE [extracellular] | several | 3.1.1.4 | - | 23104810 Closed in the default model.
MAR11570: Transport of 15(S)-HPETE, Diffusion | 15(S)-HPETE [extracellular] → 15(S)-HPETE [cytosol] | several | - | - | 17494091, 17164132, 8593700
MAR09985: Transport of 5-Amino-4-Oxopentanoate, Proton Symport | 5-aminolevulinate [cytosol] + 2 H+ [cytosol] ⇌ 2 H+ [extracellular] + 5-aminolevulinate [extracellular] | several | 3.1.1.4 | - | 11752223
MAR11307: 5-Aminolevulinate Transport in via Proton Symport | H+ [extracellular] + 5-aminolevulinate [extracellular] → 5-aminolevulinate [cytosol] + H+ [cytosol] | several | - | - | 21749716 Closed in the default model.
MAR10146: Transport of 11, 12-EET, FATP | 11,12-EET [cytosol] + ATP [cytosol] + H2O [cytosol] → ADP [cytosol] + H+ [cytosol] + Pi [cytosol] + 11,12-EET [extracellular] | several | - | - | 23104810 Closed in the default model.
MAR11574: Transport of 11, 12-EET, Diffusion | 11,12-EET [extracellular] → 11,12-EET [cytosol] | several | - | - | 17494091, 17164132, 8593700
MAR10147: Transport of 14, 15-EET, Active Transport | 14,15-EET [cytosol] + ATP [cytosol] + H2O [cytosol] → ADP [cytosol] + H+ [cytosol] + Pi [cytosol] + 14,15-EET [extracellular] | several | - | - | 9831619, 5555776, 23104810 Closed in the default model.
MAR11575: Transport of 14, 15-EET, Diffusion | 14,15-EET [extracellular] → 14,15-EET [cytosol] | several | - | - | 17494091, 17164132, 8593700
MAR10154: Transport of 12S-HHT, FATP | 12(S)-HHT [cytosol] + ATP [cytosol] + H2O [cytosol] → ADP [cytosol] + H+ [cytosol] + Pi [cytosol] + 12(S)-HHT [extracellular] | several | - | - | 24653705, 9831619, 5555776, 23104810 Closed in the default model.
MAR11576: Transport of 12S-HHT by Diffusion | 12(S)-HHT [extracellular] → 12(S)-HHT [cytosol] | several | - | - | 17494091, 17164132, 8593700
MAR10165: Transport of 15-Hydroxy- (8Z, 11Z, 13E)-Eicosatrienoate, Active Transport | 15(S)-HETrE [cytosol] + ATP [cytosol] + H2O [cytosol] → ADP [cytosol] + H+ [cytosol] + Pi [cytosol] + 15(S)-HETrE [extracellular] | several | - | - | 24653705, 9831619, 5555776, 23104810
MAR11578: Transport of 15-Hydroxy- (8Z, 11Z, 13E)-Eicosatrienoate, Active | ATP [cytosol] + H2O [cytosol] + 15(S)-HETrE [extracellular] → 15(S)-HETrE [cytosol] + ADP [cytosol] + H+ [cytosol] + Pi [cytosol] | several | - | SLC27A5 or SLC27A6 or SLC27A1 or SLC27A2 or SLC27A3 or SLC27A4 | 16868315, 17901542, 16357361, 17495600 Closed in the default model.
MAR10171: Transport of 15(S)-HEPE, Active Transport | 15(S)-HEPE [cytosol] + ATP [cytosol] + H2O [cytosol] → ADP [cytosol] + H+ [cytosol] + Pi [cytosol] + 15(S)-HEPE [extracellular] | several | - | - | 24653705, 9831619, 5555776, 23104810 Closed in the default model.
MAR11579: Transport of 15(S)-HEPE, Diffusion | 15(S)-HEPE [extracellular] → 15(S)-HEPE [cytosol] | several | - | - | 17494091, 17164132, 8593700
MAR10173: Transport of 14, 15-DIHETE, Active Transport | 14,15-DiHETE [cytosol] + ATP [cytosol] + H2O [cytosol] → ADP [cytosol] + H+ [cytosol] + Pi [cytosol] + 14,15-DiHETE [extracellular] | several | - | - | 24653705, 9831619, 5555776, 23104810
MAR11580: Transport of 14, 15-DIHETE, Diffusion | 14,15-DiHETE [extracellular] → 14,15-DiHETE [cytosol] | several | - | - | 17494091, 17164132, 8593700 Closed in the default model.
MAR10361: Malonate Transport, Antiport with Chloride | chloride [extracellular] + malonate [cytosol] → chloride [cytosol] + malonate [extracellular] | several | - | - | 3627105 Closed in the default model.
MAR10379: Transport of L-Cysteate, Taurine Transport System | chloride [extracellular] + 2 Na+ [extracellular] + L-cysteate [extracellular] → chloride [cytosol] + L-cysteate [cytosol] + 2 Na+ [cytosol] | several | - | - | 4716833 Closed in the default model.
MAR12112: Transport of L-Cysteate, Diffusion | L-cysteate [cytosol] → L-cysteate [mitochondria] | several | - | - | - Closed in the default model.